EMBL GEMs Rhodovulum sulfidophilum AB26: Carbohydrates and related molecules
Organism: Rhodovulum sulfidophilum AB26
9 reactions and 6 genes.
The model file names no subsystems; reactions are grouped by the subsystem or pathway that their identifiers have in BiGG, VMH, KEGG or MetaCyc, so a group may be only a fragment of its pathway.

1. Aldehyde dehydrogenase  propanal  NAD (ALDD3)
   H2O + NAD+ + Propanal → 2 H+ + NADH + Propionate (n-C3:0)  (cytosol)
   Genes: WP_075784811.1

2. Aldehyde dehydrogenase  aminoacetaldehyde  NAD (ALDD31_1)
   H2O + NAD+ + Aminoacetaldehyde → Glycine + H+ + NADH  (cytosol)
   Genes: WP_075784811.1

3. Aldehyde dehydrogenase  hexanal  NAD (ALDD6), EC 1.2.1.3, 1.2.1.36, 1.2.1.48
   H2O + NAD+ + Hexanal → 2 H+ + Hexanoate (n-C6:0) + NADH  (cytosol)
   Genes: WP_075784811.1

4. FORAMD, EC 3.5.1.49
   H2O + Formamide → Formate + Ammonium  (cytosol)
   Genes: WP_075784040.1

5. Galactarate dehydratase (GALCTD_1), EC 4.2.1.42
   D Galactarate → H2O + 5 Dehydro 4 deoxy D glucarate  (cytosol)
   Genes: WP_075785982.1

6. 5 dehydro 4 deoxyglucarate aldolase (GLCRAL_1), EC 4.1.2.20
   5 Dehydro 4 deoxy D glucarate → Pyruvate + 2 Hydroxy 3 oxopropanoate  (cytosol)

7. 2 hydroxy 3 oxopropionate reductase  NAD (HOXPRx), EC 1.1.1, 1.1.1.60
   (R)-Glycerate + NAD+ ⇌ H+ + NADH + 2 Hydroxy 3 oxopropanoate  (cytosol)
   Genes: WP_075785816.1

8. Maltodextrin glucosidase  dextrin (MLTG6)
   2 H2O + Dextrin → 2 D-Glucose  (cytosol)
   Genes: WP_075787588.1

9. Tartrate decarboxylase (TARTDC), EC 4.1.1.73
   H+ + L-tartrate → CO2 + (R)-Glycerate  (cytosol)
   Genes: WP_075784534.1